A KEGG organism pathway
Organism: Staphylococcus aureus 502A (Prokaryotes > Bacteria > Bacilli > Staphylococcus)
Derived from the reference map by orthology, which does not show that the pathway is active here.

## Reactions
* 1-Hydroxymethylnaphthalene => 1-Naphthaldehyde. 1-Hydroxymethylnaphthalene + NAD+ <=> 1-Naphthaldehyde + NADH + H+ (R06917, EC 1.1.1.1). Catalysed by acetaldehyde dehydrogenase / alcohol dehydrogenase: CH52_04985; alcohol dehydrogenase, propanol-preferring: adhP (CH52_02735).
* (2-Naphthyl)methanol => 2-Naphthaldehyde. (2-Naphthyl)methanol + NAD+ <=> 2-Naphthaldehyde + NADH + H+ (R06927, EC 1.1.1.1). Catalysed by acetaldehyde dehydrogenase / alcohol dehydrogenase: CH52_04985; alcohol dehydrogenase, propanol-preferring: adhP.

The pathway described above: Naphthalene degradation - Staphylococcus aureus 502A
KEGG pathway saud00626
Class: Metabolism > Xenobiotics biodegradation and metabolism
